(81) cardiolipin biosynthesis II in an organism or community that the file does not name
Subsystem of Model Exported from COBRA Toolbox (Porthmeus/MeMoMe), a genome-scale metabolic model of an organism or community that the file does not name. It holds 13 reactions.

reaction | equation | compartment | EC | gene rule | PMID
rxn10259: isoheptadecanoyl-CDPdiacylglycerol:sn-glycerol-3-phosphate 3-phosphatidyltransferase | Glycerol-3-phosphate + CDP-1,2-diisoheptadecanoylglycerol ⇌ CMP + Diisoheptadecanoylphosphatidylglycerophosphate | cytosol | 2.7.8.5 | - | -
rxn09111: Phosphatidylglycerol synthase (n-C16:0) | Glycerol-3-phosphate + CDP-1,2-dihexadecanoylglycerol ⇌ CMP + H+ + Phosphatidylglycerophosphate dihexadecanoyl | cytosol | 2.7.8.5 | - | -
rxn10263: anteisopentadecanoyl-CDPdiacylglycerol:sn-glycerol-3-phosphate 3-phosphatidyltransferase | Glycerol-3-phosphate + CDP-1,2-dianteisopentadecanoylglycerol ⇌ CMP + Dianteisopentadecanoylphosphatidylglycerophosphate | cytosol | 2.7.8.5 | - | -
rxn09114: Phosphatidylglycerol synthase (n-C18:1) | Glycerol-3-phosphate + CDP-1,2-dioctadec-11-enoylglycerol ⇌ CMP + Phosphatidylglycerophosphate dioctadec-11-enoyl | cytosol | 2.7.8.5 | - | -
rxn09110: Phosphatidylglycerol synthase (n-C14:1) | Glycerol-3-phosphate + CDP-1,2-ditetradec-7-enoylglycerol ⇌ CMP + Phosphatidylglycerophosphate ditetradec-7-enoyl | cytosol | 2.7.8.5 | - | -
rxn09113: Phosphatidylglycerol synthase (n-C18:0) | Glycerol-3-phosphate + CDP-1,2-dioctadecanoylglycerol ⇌ CMP + Phosphatidylglycerophosphate dioctadecanoyl | cytosol | 2.7.8.5 | - | -
rxn10264: isohexadecanoyl-CDPdiacylglycerol:sn-glycerol-3-phosphate 3-phosphatidyltransferase | Glycerol-3-phosphate + CDP-1,2-diisohexadecanoylglycerol ⇌ CMP + Diisohexadecanoylphosphatidylglycerophosphate | cytosol | 2.7.8.5 | - | -
rxn09108: Phosphatidylglycerol synthase (n-C12:0) | Glycerol-3-phosphate + CDP-1,2-didodecanoylglycerol ⇌ CMP + Phosphatidylglycerophosphate didodecanoyl | cytosol | 2.7.8.5 | - | -
rxn10261: isotetradecanoyl-CDPdiacylglycerol:sn-glycerol-3-phosphate 3-phosphatidyltransferase | Glycerol-3-phosphate + CDP-1,2-diisotetradecanoylglycerol ⇌ CMP + Diisotetradecanoylphosphatidylglycerophosphate | cytosol | 2.7.8.5 | - | -
rxn09112: Phosphatidylglycerol synthase (n-C16:1) | Glycerol-3-phosphate + CDP-1,2-dihexadec-9-enoylglycerol ⇌ CMP + Phosphatidylglycerophosphate dihexadec-9-enoyl | cytosol | 2.7.8.5 | - | -
rxn09109: Phosphatidylglycerol synthase (n-C14:0) | Glycerol-3-phosphate + CDP-1,2-ditetradecanoylglycerol ⇌ CMP + Phosphatidylglycerophosphate ditetradecanoyl | cytosol | 2.7.8.5 | - | -
rxn10262: isopentadecanoyl-CDPdiacylglycerol:sn-glycerol-3-phosphate 3-phosphatidyltransferase | Glycerol-3-phosphate + CDP-1,2-diisopentadecanoylglycerol ⇌ CMP + Diisopentadecanoylphosphatidylglycerophosphate | cytosol | 2.7.8.5 | - | -
rxn10260: anteisoheptadecanoyl-CDPdiacylglycerol:sn-glycerol-3-phosphate 3-phosphatidyltransferase | Glycerol-3-phosphate + CDP-1,2-dianteisoheptadecanoylglycerol ⇌ CMP + Dianteisoheptadecanoylphosphatidylglycerophosphate | cytosol | 2.7.8.5 | - | -